The Consensus Genome-Scale Metabolic Model of Yeast (hongzhonglu/digital_cell_course): Transport [c, ce]
Organism: Saccharomyces cerevisiae S288C
33 reactions and 7 genes.

1. ergosterol transport
   ergosterol [cell envelope] <-> ergosterol [cytoplasm]
   Genes: PDR11 or AUS1
   Evidence: PMID 17434796

2. fecosterol transport
   fecosterol [cell envelope] <-> fecosterol [cytoplasm]
   Genes: PDR11 or AUS1
   Evidence: PMID 17434796

3. (1->3)-beta-D-glucan transport
   (1->3)-beta-D-glucan [cell envelope] <-> (1->3)-beta-D-glucan [cytoplasm]

4. choline transport
   choline [cell envelope] <-> choline [cytoplasm]
   Genes: HNM1 or PNS1

5. zymosterol transport
   zymosterol [cell envelope] <-> zymosterol [cytoplasm]
   Genes: PDR11 or AUS1

6. ATP transport, cytoplasm-cell envelope
   ATP [cytoplasm] <-> ATP [cell envelope]

7. ADP transport, cytoplasm-cell envelope
   ADP [cytoplasm] <-> ADP [cell envelope]

8. H+ transport, cytoplasm-cell envelope
   H+ [cytoplasm] <-> H+ [cell envelope]

9. phosphate transport, cytoplasm-cell envelope
   phosphate [cytoplasm] <-> phosphate [cell envelope]
   Genes: PHO87 or PHO90 or PHO84

10. palmitate transport, cell envelope-cytoplasm
   palmitate [cell envelope] <-> palmitate [cytoplasm]

11. palmitoleate transport, cell envelope-cytoplasm
   palmitoleate [cell envelope] <-> palmitoleate [cytoplasm]

12. stearate transport, cell envelope-cytoplasm
   stearate [cell envelope] <-> stearate [cytoplasm]

13. oleate transport, cell envelope-cytoplasm
   oleate [cell envelope] <-> oleate [cytoplasm]

14. icosanoyl-CoA transport, cell envelope-cytoplasm
   icosanoyl-CoA [cell envelope] <-> icosanoyl-CoA [cytoplasm]

15. docosanoyl-CoA transport, cell envelope-cytoplasm
   docosanoyl-CoA [cell envelope] <-> docosanoyl-CoA [cytoplasm]

16. tetracosanoyl-CoA transport, cell envelope-cytoplasm
   tetracosanoyl-CoA [cell envelope] <-> tetracosanoyl-CoA [cytoplasm]

17. hexacosanoyl-CoA transport, cell envelope-cytoplasm
   hexacosanoyl-CoA [cell envelope] <-> hexacosanoyl-CoA [cytoplasm]

18. 1-phosphatidyl-1D-myo-inositol 4,5-bisphosphate (1-16:0, 2-16:1) transport, cell envelope-cytoplasm
   1-phosphatidyl-1D-myo-inositol 4,5-bisphosphate (1-16:0, 2-16:1) [cell envelope] <-> 1-phosphatidyl-1D-myo-inositol 4,5-bisphosphate (1-16:0, 2-16:1) [cytoplasm]

19. 1-phosphatidyl-1D-myo-inositol 4,5-bisphosphate (1-16:1, 2-16:1) transport, cell envelope-cytoplasm
   1-phosphatidyl-1D-myo-inositol 4,5-bisphosphate (1-16:1, 2-16:1) [cell envelope] <-> 1-phosphatidyl-1D-myo-inositol 4,5-bisphosphate (1-16:1, 2-16:1) [cytoplasm]

20. 1-phosphatidyl-1D-myo-inositol 4,5-bisphosphate (1-18:0, 2-16:1) transport, cell envelope-cytoplasm
   1-phosphatidyl-1D-myo-inositol 4,5-bisphosphate (1-18:0, 2-16:1) [cell envelope] <-> 1-phosphatidyl-1D-myo-inositol 4,5-bisphosphate (1-18:0, 2-16:1) [cytoplasm]

21. 1-phosphatidyl-1D-myo-inositol 4,5-bisphosphate (1-18:1, 2-16:1) transport, cell envelope-cytoplasm
   1-phosphatidyl-1D-myo-inositol 4,5-bisphosphate (1-18:1, 2-16:1) [cell envelope] <-> 1-phosphatidyl-1D-myo-inositol 4,5-bisphosphate (1-18:1, 2-16:1) [cytoplasm]

22. 1-phosphatidyl-1D-myo-inositol 4,5-bisphosphate (1-16:0, 2-18:1) transport, cell envelope-cytoplasm
   1-phosphatidyl-1D-myo-inositol 4,5-bisphosphate (1-16:0, 2-18:1) [cell envelope] <-> 1-phosphatidyl-1D-myo-inositol 4,5-bisphosphate (1-16:0, 2-18:1) [cytoplasm]

23. 1-phosphatidyl-1D-myo-inositol 4,5-bisphosphate (1-16:1, 2-18:1) transport, cell envelope-cytoplasm
   1-phosphatidyl-1D-myo-inositol 4,5-bisphosphate (1-16:1, 2-18:1) [cell envelope] <-> 1-phosphatidyl-1D-myo-inositol 4,5-bisphosphate (1-16:1, 2-18:1) [cytoplasm]

24. 1-phosphatidyl-1D-myo-inositol 4,5-bisphosphate (1-18:0, 2-18:1) transport, cell envelope-cytoplasm
   1-phosphatidyl-1D-myo-inositol 4,5-bisphosphate (1-18:0, 2-18:1) [cell envelope] <-> 1-phosphatidyl-1D-myo-inositol 4,5-bisphosphate (1-18:0, 2-18:1) [cytoplasm]

25. 1-phosphatidyl-1D-myo-inositol 4,5-bisphosphate (1-18:1, 2-18:1) transport, cell envelope-cytoplasm
   1-phosphatidyl-1D-myo-inositol 4,5-bisphosphate (1-18:1, 2-18:1) [cell envelope] <-> 1-phosphatidyl-1D-myo-inositol 4,5-bisphosphate (1-18:1, 2-18:1) [cytoplasm]

26. 1-phosphatidyl-1D-myo-inositol 4-phosphate (1-16:0, 2-16:1) transport, cell envelope-cytoplasm
   1-phosphatidyl-1D-myo-inositol 4-phosphate (1-16:0, 2-16:1) [cell envelope] <-> 1-phosphatidyl-1D-myo-inositol 4-phosphate (1-16:0, 2-16:1) [cytoplasm]

27. 1-phosphatidyl-1D-myo-inositol 4-phosphate (1-16:1, 2-16:1) transport, cell envelope-cytoplasm
   1-phosphatidyl-1D-myo-inositol 4-phosphate (1-16:1, 2-16:1) [cell envelope] <-> 1-phosphatidyl-1D-myo-inositol 4-phosphate (1-16:1, 2-16:1) [cytoplasm]

28. 1-phosphatidyl-1D-myo-inositol 4-phosphate (1-18:0, 2-16:1) transport, cell envelope-cytoplasm
   1-phosphatidyl-1D-myo-inositol 4-phosphate (1-18:0, 2-16:1) [cell envelope] <-> 1-phosphatidyl-1D-myo-inositol 4-phosphate (1-18:0, 2-16:1) [cytoplasm]

29. 1-phosphatidyl-1D-myo-inositol 4-phosphate (1-18:1, 2-16:1) transport, cell envelope-cytoplasm
   1-phosphatidyl-1D-myo-inositol 4-phosphate (1-18:1, 2-16:1) [cell envelope] <-> 1-phosphatidyl-1D-myo-inositol 4-phosphate (1-18:1, 2-16:1) [cytoplasm]

30. 1-phosphatidyl-1D-myo-inositol 4-phosphate (1-16:0, 2-18:1) transport, cell envelope-cytoplasm
   1-phosphatidyl-1D-myo-inositol 4-phosphate (1-16:0, 2-18:1) [cell envelope] <-> 1-phosphatidyl-1D-myo-inositol 4-phosphate (1-16:0, 2-18:1) [cytoplasm]

31. 1-phosphatidyl-1D-myo-inositol 4-phosphate (1-16:1, 2-18:1) transport, cell envelope-cytoplasm
   1-phosphatidyl-1D-myo-inositol 4-phosphate (1-16:1, 2-18:1) [cell envelope] <-> 1-phosphatidyl-1D-myo-inositol 4-phosphate (1-16:1, 2-18:1) [cytoplasm]

32. 1-phosphatidyl-1D-myo-inositol 4-phosphate (1-18:0, 2-18:1) transport, cell envelope-cytoplasm
   1-phosphatidyl-1D-myo-inositol 4-phosphate (1-18:0, 2-18:1) [cell envelope] <-> 1-phosphatidyl-1D-myo-inositol 4-phosphate (1-18:0, 2-18:1) [cytoplasm]

33. 1-phosphatidyl-1D-myo-inositol 4-phosphate (1-18:1, 2-18:1) transport, cell envelope-cytoplasm
   1-phosphatidyl-1D-myo-inositol 4-phosphate (1-18:1, 2-18:1) [cell envelope] <-> 1-phosphatidyl-1D-myo-inositol 4-phosphate (1-18:1, 2-18:1) [cytoplasm]

Genes: PDR11, AUS1, HNM1, PNS1, PHO87, PHO90, PHO84